Cardiolipin Biosynthesis CL(11:0/i-13:0/17:0/22:0) (SMP0187215)

Organism: Homo sapiens
Category: Metabolite Pathway / Metabolic

Summary
Cardiolipin (CL) is an important component of the inner mitochondrial membrane where it constitutes about 20% of the total lipid composition. It is essential for the optimal function of numerous enzymes that are involved in mitochondrial energy metabolism (Wikipedia). Cardiolipin biosynthesis occurs mainly in the mitochondria, but there also exists an alternative synthesis route for CDP-diacylglycerol that takes place in the endoplasmic reticulum. This second route may supplement this pathway. All membrane-localized enzymes are coloured dark green in the image. First, dihydroxyacetone phosphate (or glycerone phosphate) from glycolysis is used by the cytosolic enzyme glycerol-3-phosphate dehydrogenase [NAD(+)] to synthesize sn-glycerol 3-phosphate. Second, the mitochondrial outer membrane enzyme glycerol-3-phosphate acyltransferase esterifies an acyl-group to the sn-1 position of sn-glycerol 3-phosphate to form 1-acyl-sn-glycerol 3-phosphate (lysophosphatidic acid or LPA). Third, the enzyme 1-acyl-sn-glycerol-3-phosphate acyltransferase converts LPA into phosphatidic acid (PA or 1,2-diacyl-sn-glycerol 3-phosphate) by esterifying an acyl-group to the sn-2 position of the glycerol backbone. PA is then transferred to the inner mitochondrial membrane to continue cardiolipin synthesis. Fourth, magnesium-dependent phosphatidate cytidylyltransferase catalyzes the conversion of PA into CDP-diacylglycerol. Fifth, CDP-diacylglycerol--glycerol-3-phosphate 3-phosphatidyltransferase synthesizes phosphatidylglycerophosphate (PGP). Sixth, phosphatidylglycerophosphatase and protein-tyrosine phosphatase dephosphorylates PGP to form phosphatidylglycerol (PG). Last, cardiolipin synthase catalyzes the synthesis of cardiolipin by transferring a phosphatidyl group from a second CDP-diacylglycerol to PG. It requires a divalent metal cation cofactor.

References
PMID 16678169, PMID 21173190, PMID 22409430, PMID 18238778, PMID 24549054, PMID 7772607, PMID 14702039, PMID 17974005